Pentose and glucuronate interconversions in Salmonella agona (strain SL483)
Subsystem of Path2Models BMID000000140452, a genome-scale metabolic model of Salmonella agona (strain SL483). It holds 25 reactions and 45 genes.
The model assigns no subsystems; reactions are grouped by the KEGG pathway of their KEGG reaction, so a group may be only a fragment of its pathway. Arrows are two-way because the pipeline did not curate directions.

1. D-Ribulose-5-phosphate 3-epimerase (MNXR4653_i), EC 5.1.3.1
   D-xylulose 5-phosphate(2-) ⇌ D-ribulose 5-phosphate(2-)  (intracellular)
   Genes: SeAg_B3682 or SeAg_B4326 or MetaCyc_GH9O_4323_MONOMER
   KEGG R01529

2. ATP:D-ribulose 5-phosphotransferase (MNXR35612_i), EC 2.7.1.16, 2.7.1.47
   H(+) + D-ribulose 5-phosphate(2-) + ADP ⇌ ATP + D-Ribulose  (intracellular)
   Genes: SeAg_B0114
   KEGG R01526

3. 3-dehydro-L-gulonate-6-phosphate carboxy-lyase (MNXR3177_i), EC 4.1.1.85
   H(+) + 3-dehydro-L-gulonate 6-phosphate ⇌ L-xylulose 5-phosphate(2-) + CO(2)  (intracellular)
   Genes: SeAg_B3889 or SeAg_B4664 or MetaCyc_GH9O_4555_MONOMER or MetaCyc_GH9O_5509_MONOMER
   KEGG R07125

4. L-ribulose-5-phosphate 3-epimerase (MNXR5347_i), EC 5.-.-.-, 5.1.3.1, 5.1.3.22
   L-xylulose 5-phosphate(2-) ⇌ L-ribulose 5-phosphate(2-)  (intracellular)
   Genes: SeAg_B3890 or SeAg_B4665 or MetaCyc_GH9O_4556_MONOMER or MetaCyc_GH9O_5510_MONOMER
   KEGG R03244

5. ATP:L-ribulose 5-phosphotransferase (MNXR4587_i), EC 2.7.1.16
   H(+) + ADP + L-ribulose 5-phosphate(2-) ⇌ L-Ribulose + ATP  (intracellular)
   Genes: SeAg_B0114
   KEGG R02439

6. L-Arabinose aldose-ketose-isomerase (MNXR765_i), EC 5.3.1.4
   L-arabinopyranose ⇌ L-Ribulose  (intracellular)
   Genes: SeAg_B0113
   KEGG R01761

7. L-ribulose-5-phosphate 4-epimerase (MNXR4588_i), EC 5.1.3.4
   D-xylulose 5-phosphate(2-) ⇌ L-ribulose 5-phosphate(2-)  (intracellular)
   Genes: SeAg_B0112 or SeAg_B3891 or SeAg_B4666 or MetaCyc_GH9O_127_MONOMER or MetaCyc_GH9O_4557_MONOMER or MetaCyc_GH9O_5511_MONOMER
   KEGG R05850

8. ATP:L-xylulose 5-phosphotransferase (MNXR35658_i), EC 2.7.1.53
   H(+) + L-xylulose 5-phosphate(2-) + ADP ⇌ ATP + L-Xylulose  (intracellular)
   Genes: SeAg_B3888
   KEGG R01901

9. ATP:L-xylulose 1-phosphotransferase (MNXR59298_i), EC 2.7.1.5
   ATP + L-Xylulose ⇌ ADP + L-Xylulose 1-phosphate  (intracellular)
   Genes: SeAg_B4290
   KEGG R01902

10. L-xylulose 1-phosphate glycolaldehyde-lyase (glycerone-phosphate-forming) (MNXR59283_i), EC 4.1.2.19
   H(+) + glycolaldehyde + glycerone phosphate ⇌ L-Xylulose 1-phosphate  (intracellular)
   Genes: SeAg_B4288
   KEGG R01785

11. ATP:3-dehydro-L-gulonate 6-phosphotransferase (MNXR165_i), EC 2.7.1.53
   H(+) + 3-dehydro-L-gulonate 6-phosphate + ADP ⇌ ATP + 3-dehydro-L-gulonate  (intracellular)
   Genes: SeAg_B3888 or MetaCyc_GH9O_4554_MONOMER
   KEGG R07127

12. 3-Dehydro-L-gulonate:NAD+ 2-oxidoreductase (MNXR1722_i), EC 1.1.1.130
   H(+) + NADH(2-) + 2,3-diketogulonate ⇌ 3-dehydro-L-gulonate + NAD(+)  (intracellular)
   Genes: SeAg_B3882 or MetaCyc_GH9O_4548_MONOMER
   KEGG R02637

13. 3-Dehydro-L-gulonate:NADP+ 2-oxidoreductase (MNXR5409_i), EC 1.1.1.130
   H(+) + NADPH + 2,3-diketogulonate ⇌ NADP(+) + 3-dehydro-L-gulonate  (intracellular)
   Genes: SeAg_B3882
   KEGG R02639

14. UDP-glucose:NAD+ 6-oxidoreductase (MNXR24865_i), EC 1.1.1.22
   H2O + UDP-D-glucose(2-) + 2 NAD(+) ⇌ 3 H(+) + 2 NADH(2-) + UDP-alpha-D-glucuronate(3-)  (intracellular)
   Genes: SeAg_B2205
   KEGG R00286

15. D-Mannonate:NAD+ 5-oxidoreductase (MNXR3421_i), EC 1.1.1.57
   H(+) + NADH(2-) + D-fructuronate ⇌ D-mannonate + NAD(+)  (intracellular)
   Genes: SeAg_B1664 or SeAg_B3308
   KEGG R02454

16. D-mannonate hydro-lyase (MNXR3617_i), EC 4.2.1.8
   H2O + 2-dehydro-3-deoxy-D-gluconate ⇌ D-mannonate  (intracellular)
   Genes: SeAg_B3307 or MetaCyc_GH9O_3905_MONOMER
   KEGG R05606

17. 2-Dehydro-3-deoxy-D-gluconate:NAD+ 5-oxidoreductase (MNXR6834_i), EC 1.1.1.125, 1.1.1.127
   H(+) + NADH(2-) + 3-deoxy-D-glycero-hexo-2,5-diulosonate ⇌ 2-dehydro-3-deoxy-D-gluconate + NAD(+)  (intracellular)
   Genes: SeAg_B3168 or MetaCyc_GH9O_3746_MONOMER
   KEGG R01542

18. D-altronate hydro-lyase (2-dehydro-3-deoxy-D-gluconate-forming) (MNXR686_i), EC 4.2.1.7
   H2O + 2-dehydro-3-deoxy-D-gluconate ⇌ D-altronate  (intracellular)
   Genes: SeAg_B0692 or SeAg_B0693 or MetaCyc_GH9O_4049_MONOMER
   KEGG R01540

19. ATP:D-xylulose 5-phosphotransferase (MNXR35620_i), EC 2.7.1.17
   H(+) + D-xylulose 5-phosphate(2-) + ADP ⇌ ATP + D-Xylulose  (intracellular)
   Genes: SeAg_B3874
   KEGG R01639

20. D-xylose aldose-ketose-isomerase (MNXR32596_i), EC 5.3.1.5
   D-xylose ⇌ D-Xylulose  (intracellular)
   Genes: SeAg_B3875
   KEGG R01432

21. UTP:alpha-D-glucose-1-phosphate uridylyltransferase (MNXR37123_i), EC 2.7.7.9
   H(+) + diphosphate(3-) + UDP-D-glucose(2-) ⇌ H(+) + UTP (3-) + alpha-D-glucose 1-phosphate(2-)  (intracellular)
   Genes: SeAg_B1393 or SeAg_B2223 or MetaCyc_GH9O_930_MONOMER or MetaCyc_GH9O_1487_MONOMER
   KEGG R00289

22. D-glucuronate aldose-ketose-isomerase (MNXR2849_i), EC 5.3.1.12
   D-glucopyranuronate ⇌ D-fructuronate  (intracellular)
   Genes: SeAg_B3309
   KEGG R01482

23. D-Galacturonate aldose-ketose-isomerase (MNXR55612_i), EC 5.3.1.12
   D-Tagaturonate ⇌ alpha-D-galacturonate  (intracellular)
   Genes: SeAg_B3309
   KEGG R01983

24. Pectin pectylhydrolase (MNXR35715_i), EC 3.1.1.11
   H2O + a pectin ⇌ methanol + Pectate  (intracellular)
   Genes: SeAg_B0822
   KEGG R02362, R06250

25. 5-Dehydro-4-deoxy-D-glucuronate ketol-isomerase (MNXR6566_i), EC 5.3.1.17
   5-dehydro-4-deoxy-D-glucuronate ⇌ 3-deoxy-D-glycero-hexo-2,5-diulosonate  (intracellular)
   Genes: SeAg_B3169 or MetaCyc_GH9O_3747_MONOMER
   KEGG R04383